Path2Models BMID000000141585: Pyrimidine metabolism
Organism: Corynebacterium pseudotuberculosis 316
41 reactions and 42 genes.
The model assigns no subsystems; reactions are grouped by the KEGG pathway of their KEGG reaction, so a group may be only a fragment of its pathway. Arrows are two-way because the pipeline did not curate directions.

- UDP + ADP <=> ATP + UMP(2-) in the intracellular. ATP:UMP phosphotransferase (EC 2.7.4.14, 2.7.4.22, 2.7.4.25, 2.7.4.4), encoded by Cp316_1361 or Cp316_1024.
- uracil + 5-phosphoribosyl diphosphate <=> diphosphate(3-) + UMP(2-) in the intracellular. UMP:diphosphate phospho-alpha-D-ribosyltransferase (EC 2.4.2.9), encoded by Cp316_0492 or Cp316_1180.
- orotate + 5-phosphoribosyl diphosphate <=> diphosphate(3-) + orotidine 5'-phosphate(3-) in the intracellular. Orotidine-5'-phosphate:diphosphate phospho-alpha-D-ribosyl-transferase (EC 2.4.2.10), encoded by Cp316_1922.
- H(+) + orotidine 5'-phosphate(3-) <=> CO(2) + UMP(2-) in the intracellular. orotidine-5'-phosphate carboxy-lyase (UMP-forming) (EC 4.1.1.23), encoded by Cp316_1175.
- H(+) + diphosphate(3-) + UMP(2-) <=> UTP (3-) + H2O in the intracellular. Uridine triphosphate pyrophosphohydrolase (EC 3.1.3.31, 3.1.4.1, 3.6.1.19, 3.6.1.23, 3.6.1.8, 3.6.1.9), encoded by Cp316_0736 or Cp316_1702.
- diphosphate(3-) + A 3'-phosphopolynucleotide <=> UTP (3-) + A 3'-phosphopolynucleotide in the intracellular. UTP:RNA uridylyltransferase (EC 2.7.7.48, 2.7.7.52, 2.7.7.6), encoded by Cp316_0332 or Cp316_0333 or Cp316_0410 or Cp316_1171.
- UDP + A 3'-phosphopolynucleotide <=> A 3'-phosphopolynucleotide + phosphate in the intracellular. polyribonucleotide:phosphate uridylyltransferase (EC 2.7.7.8), encoded by Cp316_1319.
- A 3'-phosphopolynucleotide + CTP(3-) <=> diphosphate(3-) + A 3'-phosphopolynucleotide in the intracellular. CTP:RNA cytidylyltransferase (DNA-directed) (EC 2.7.7.48, 2.7.7.6), encoded by Cp316_0332 or Cp316_0333 or Cp316_0410 or Cp316_1171.
- CDP + A 3'-phosphopolynucleotide <=> A 3'-phosphopolynucleotide + phosphate in the intracellular. polyribonucleotide:phosphate cytidylyltransferase (EC 2.7.7.8), encoded by Cp316_1319.
- diphosphate(3-) + DNA <=> dCTP(3-) + DNA in the intracellular. Deoxycytidine triphosphate:DNA deoxynucleotidyltransferase (DNA-directed) (EC 2.7.7.7), encoded by Cp316_0003 or Cp316_0158 or Cp316_0170 or Cp316_0236 or Cp316_0898 or Cp316_0931 or Cp316_0972 or Cp316_1421 or Cp316_1429 or Cp316_1610.
- thioredoxin + CTP(3-) <=> thioredoxin disulfide + H2O + dCTP(3-) in the intracellular. 2'-Deoxyuridine 5'-triphosphate:oxydized-thioredoxin 2'-oxidoreductase (EC 1.17.4.2), encoded by Cp316_0342.
- H(+) + ATP + dCDP <=> dCTP(3-) + ADP in the intracellular. ATP:dCDP phosphotransferase (EC 2.7.4.6), encoded by Cp316_1628.
- H(+) + H2O + dCTP(3-) <=> NH4(+) + dUTP(3-) in the intracellular. dCTP aminohydrolase (EC 3.5.4.13, 3.5.4.14), encoded by Cp316_1989.
- thioredoxin disulfide + H2O + dUTP(3-) <=> UTP (3-) + thioredoxin in the intracellular. 2'-Deoxyuridine 5'-triphosphate:oxydized-thioredoxin 2'-oxidoreductase (EC 1.17.4.2), encoded by Cp316_0342.
- thioredoxin + UDP <=> thioredoxin disulfide + H2O + dUDP in the intracellular. 2'-Deoxyuridine 5'-diphosphate:oxidized-thioredoxin 2'-oxidoreductase (EC 1.17.4.1), encoded by Cp316_1723 or Cp316_1726 or Cp316_1778.
- H(+) + ATP + dUDP <=> dUTP(3-) + ADP in the intracellular. ATP:dUDP phosphotransferase (EC 2.7.4.6), encoded by Cp316_1628.
- H2O + dUTP(3-) <=> H(+) + diphosphate(3-) + dUMP in the intracellular. dUTP nucleotidohydrolase (EC 3.6.1.19, 3.6.1.23), encoded by Cp316_1252 or Cp316_0736 or Cp316_1702.
- H(+) + (6R)-5,10-methylenetetrahydrofolate + dUMP + NADPH <=> dTMP + NADP(+) + (6S)-5,6,7,8-tetrahydrofolate in the intracellular. 5,10-methylenetetrahydrofolate,NADPH:dUMP C-methyltransferase (EC 2.1.1.148), encoded by Cp316_1317.
- (6R)-5,10-methylenetetrahydrofolate + dUMP <=> dTMP + dihydrofolate(2-) in the intracellular. 5,10-Methylenetetrahydrofolate:dUMP C-methyltransferase (EC 2.1.1.45), encoded by Cp316_0654.
- dTDP + ADP <=> dTMP + ATP in the intracellular. ATP:dTMP phosphotransferase (EC 2.7.4.12, 2.7.4.9), encoded by Cp316_0536.
- H(+) + thioredoxin disulfide + NADPH <=> thioredoxin + NADP(+) in the intracellular. NADPH:oxidized-thioredoxin oxidoreductase (EC 1.6.4.5, 1.8.1.9), encoded by Cp316_2163.
- thioredoxin + CDP <=> thioredoxin disulfide + H2O + dCDP in the intracellular. 2'-Deoxycytidine diphosphate:oxidized-thioredoxin 2'-oxidoreductase (EC 1.17.4.1), encoded by Cp316_1723 or Cp316_1726 or Cp316_1778.
- dCDP + ADP <=> dCMP(2-) + ATP in the intracellular. ATP:dCMP phosphotransferase (EC 2.7.4.14, 2.7.4.25, 2.7.4.-), encoded by Cp316_1024.
- H2O + dCDP <=> H(+) + dCMP(2-) + phosphate in the intracellular. dCDP nucleotidohydrolase (EC 3.6.1.12, 3.6.1.15, 3.6.1.19, 3.6.1.6, 3.6.1.9), encoded by Cp316_1024.
- dUDP + ADP <=> dUMP + ATP in the intracellular. ATP:dUMP phosphotransferase (EC 2.7.4.14, 2.7.4.22, 2.7.4.25, 2.7.4.4, 2.7.4.9, 2.7.4.-), encoded by Cp316_0536.
- diphosphate(3-) + DNA <=> dTTP(3-) + DNA in the intracellular. deoxythymidine triphosphate:DNA deoxynucleotidyltransferase (DNA-directed) (EC 2.7.7.7), encoded by Cp316_0003 or Cp316_0158 or Cp316_0170 or Cp316_0236 or Cp316_0898 or Cp316_0931 or Cp316_0972 or Cp316_1421 or Cp316_1429 or Cp316_1610.
- H(+) + dTDP + ATP <=> dTTP(3-) + ADP in the intracellular. ATP:dTDP phosphotransferase (EC 2.7.4.6), encoded by Cp316_1628.
- H(+) + UDP + ATP <=> UTP (3-) + ADP in the intracellular. ATP:UDP phosphotransferase (EC 2.7.4.6), encoded by Cp316_1628.
- H(+) + H2O + CTP(3-) <=> UTP (3-) + NH4(+) in the intracellular. CTP aminohydrolase (EC 3.5.4.13), encoded by Cp316_1989.
- H(+) + H2O + cytidine <=> NH4(+) + uridine in the intracellular. Cytidine aminohydrolase (EC 3.5.4.5), encoded by Cp316_2050.
- H(+) + H2O + 2'-deoxycytidine <=> NH4(+) + 2'-deoxyuridine in the intracellular. Deoxycytidine aminohydrolase (EC 3.5.4.14, 3.5.4.5), encoded by Cp316_2050.
- 2'-deoxyuridine + phosphate <=> uracil + 2-deoxy-alpha-D-ribose 1-phosphate(2-) in the intracellular. deoxyuridine:orthophosphate 2-deoxy-D-ribosyltransferase (EC 2.4.2.1, 2.4.2.2, 2.4.2.23, 2.4.2.4), encoded by Cp316_0174 or Cp316_2051.
- thymidine + phosphate <=> thymine + 2-deoxy-alpha-D-ribose 1-phosphate(2-) in the intracellular. thymidine:phosphate deoxy-alpha-D-ribosyltransferase (EC 2.4.2.2, 2.4.2.4), encoded by Cp316_2051.
- H2O + 2 ATP + L-glutamine zwitterion + bicarbonate <=> 2 H(+) + carbamoyl phosphate(2-) + 2 ADP + L-glutamate + phosphate in the intracellular. hydrogen-carbonate:L-glutamine amido-ligase (ADP-forming, carbamate-phosphorylating) (EC 6.3.5.5), encoded by Cp316_1176 or Cp316_1177.
- H(+) + N-carbamoyl-L-aspartate(2-) + phosphate <=> carbamoyl phosphate(2-) + L-aspartate(1-) in the intracellular. carbamoyl-phosphate:L-aspartate carbamoyltransferase (EC 2.1.3.2), encoded by Cp316_1179.
- orotate + succinate(2-) <=> (S)-dihydroorotate + fumarate(2-) in the intracellular. (S)-dihydroorotate:fumarate oxidoreductase (EC 1.3.98.1), encoded by Cp316_1099.
- H2O + (S)-dihydroorotate <=> H(+) + N-carbamoyl-L-aspartate(2-) in the intracellular. (S)-dihydroorotate amidohydrolase (EC 3.5.2.3), encoded by Cp316_1178.
- orotate + a quinol <=> a quinone + (S)-dihydroorotate in the intracellular. (S)-dihydroorotate:quinone oxidoreductase (EC 1.3.5.2), encoded by Cp316_1099.
- H(+) + NADH(2-) + orotate <=> (S)-dihydroorotate + NAD(+) in the intracellular. (S)-dihydroorotate:NAD+ oxidoreductase (EC 1.3.1.14, 1.3.3.2, 1.3.99.11), encoded by Cp316_1099.
- H(+) + CDP + ATP <=> CTP(3-) + ADP in the intracellular. ATP:CDP phosphotransferase (EC 2.7.4.3, 2.7.4.6), encoded by Cp316_1628.
- CDP + ADP <=> ATP + CMP in the intracellular. ATP:CMP phosphotransferase (EC 2.7.4.14, 2.7.4.25, 2.7.4.3), encoded by Cp316_1024.